Pentose phosphate pathway in Treponema primitia (strain ATCC BAA-887 / DSM 12427 / ZAS-2)
Subsystem of Path2Models BMID000000140242, a genome-scale metabolic model of Treponema primitia (strain ATCC BAA-887 / DSM 12427 / ZAS-2). It holds 19 reactions and 35 genes.
The model assigns no subsystems; reactions are grouped by the KEGG pathway of their KEGG reaction, so a group may be only a fragment of its pathway. Arrows are two-way because the pipeline did not curate directions.

reaction | equation | compartment | EC | gene rule | PMID
D-fructose-1,6-bisphosphate D-glyceraldehyde-3-phosphate-lyase (glycerone-phosphate-forming) | D-fructofuranose 1,6-bisphosphate(4-) ⇌ D-glyceraldehyde 3-phosphate + glycerone phosphate | intracellular | 4.1.2.13 | TREPR_1085 or MetaCyc_GH5L_2915_MONOMER | -
2-dehydro-3-deoxy-D-gluconate-6-phosphate D-glyceraldehyde-3-phosphate-lyase | pyruvate + D-glyceraldehyde 3-phosphate ⇌ 2-dehydro-3-deoxy-6-phosphonato-D-gluconate(3-) | intracellular | 4.1.2.-, 4.1.2.14 | TREPR_0588 or TREPR_2991 | -
ATP:2-dehydro-3-deoxy-D-gluconate 6-phosphotransferase | H(+) + 2-dehydro-3-deoxy-6-phosphonato-D-gluconate(3-) + ADP ⇌ ATP + 2-dehydro-3-deoxy-D-gluconate | intracellular | 2.7.1.45 | TREPR_0587 or MetaCyc_GH5L_3389_MONOMER | -
2-deoxy-D-ribose-5-phosphate acetaldehyde-lyase (D-glyceraldehyde-3-phosphate-forming) | D-glyceraldehyde 3-phosphate + acetaldehyde ⇌ 2-deoxy-D-ribofuranose 5-phosphate(2-) | intracellular | 4.1.2.4 | TREPR_3416 or MetaCyc_GH5L_706_MONOMER | -
2-deoxy-D-ribose 1-phosphate 1,5-phosphomutase | 2-deoxy-alpha-D-ribose 1-phosphate(2-) ⇌ 2-deoxy-D-ribofuranose 5-phosphate(2-) | intracellular | 5.4.2.7 | MetaCyc_GH5L_2352_MONOMER | -
Sedoheptulose-7-phosphate:D-glyceraldehyde-3-phosphate glycolaldehyde transferase | sedoheptulose 7-phosphate(2-) + D-glyceraldehyde 3-phosphate ⇌ D-xylulose 5-phosphate(2-) + D-ribose 5-phosphate | intracellular | 2.2.1.1 | TREPR_0334 or TREPR_0335 or TREPR_0406 or TREPR_0407 or TREPR_1310 or TREPR_1311 or MetaCyc_GH5L_2698_MONOMER or MetaCyc_GH5L_3562_MONOMER or MetaCyc_GH5L_3631_MONOMER | -
ATP:D-ribose-5-phosphate diphosphotransferase | H(+) + AMP + 5-phosphoribosyl diphosphate ⇌ ATP + D-ribose 5-phosphate | intracellular | 2.7.6.1 | TREPR_1722 or TREPR_3654 or MetaCyc_GH5L_481_MONOMER or MetaCyc_GH5L_2312_MONOMER | -
D-ribose-5-phosphate aldose-ketose-isomerase | D-ribulose 5-phosphate(2-) ⇌ D-ribose 5-phosphate | intracellular | 5.3.1.20, 5.3.1.6 | TREPR_1943 or MetaCyc_GH5L_2109_MONOMER | -
D-Ribose 1,5-phosphomutase | alpha-D-ribose 1-phosphate(2-) ⇌ D-ribose 5-phosphate | intracellular | 5.4.2.2, 5.4.2.7 | TREPR_1681 | -
D-Ribulose-5-phosphate 3-epimerase | D-xylulose 5-phosphate(2-) ⇌ D-ribulose 5-phosphate(2-) | intracellular | 5.1.3.1 | TREPR_1719 or MetaCyc_GH5L_2315_MONOMER | -
D-Fructose 6-phosphate:D-glyceraldehyde-3-phosphate glycolaldehyde transferase | D-xylulose 5-phosphate(2-) + D-erythrose 4-phosphate(2-) ⇌ D-glyceraldehyde 3-phosphate + beta-D-fructofuranose 6-phosphate(2-) | intracellular | 2.2.1.1 | TREPR_0334 or TREPR_0335 or TREPR_0406 or TREPR_0407 or TREPR_1310 or TREPR_1311 or MetaCyc_GH5L_2698_MONOMER or MetaCyc_GH5L_3562_MONOMER or MetaCyc_GH5L_3631_MONOMER | -
sedoheptulose-7-phosphate:D-glyceraldehyde-3-phosphate glyceronetransferase | D-erythrose 4-phosphate(2-) + beta-D-fructofuranose 6-phosphate(2-) ⇌ sedoheptulose 7-phosphate(2-) + D-glyceraldehyde 3-phosphate | intracellular | 2.2.1.2 | - | -
D-glyceraldehyde 3-phosphate:NADP+ oxidoreductase | H2O + NADP(+) + D-glyceraldehyde 3-phosphate ⇌ 2 H(+) + 3-phospho-D-glycerate + NADPH | intracellular | 1.2.1.9 | MetaCyc_GH5L_1628_MONOMER | -
ATP:D-fructose-6-phosphate 1-phosphotransferase | H(+) + D-fructofuranose 1,6-bisphosphate(4-) + ADP ⇌ ATP + beta-D-fructofuranose 6-phosphate(2-) | intracellular | 2.7.1.11 | TREPR_0608 or TREPR_3551 or MetaCyc_GH5L_577_MONOMER | -
alpha-D-Glucose 6-phosphate ketol-isomerase | beta-D-fructofuranose 6-phosphate(2-) ⇌ alpha-D-glucose 6-phosphate(2-) | intracellular | 5.3.1.9 | TREPR_2249 or MetaCyc_GH5L_1828_MONOMER | -
alpha-D-Glucose 6-phosphate ketol-isomerase | alpha-D-glucose 6-phosphate(2-) ⇌ beta-D-glucose 6-phosphate(2-) | intracellular | 5.1.3.15, 5.3.1.9 | TREPR_2249 | -
D-Fructose-1,6-bisphosphate 1-phosphohydrolase | H2O + D-fructofuranose 1,6-bisphosphate(4-) ⇌ beta-D-fructofuranose 6-phosphate(2-) + phosphate | intracellular | 3.1.3.11 | TREPR_0608 or TREPR_3551 or MetaCyc_GH5L_1333_MONOMER | -
ADP:D-fructose-6-phosphate 1-phosphotransferase | H(+) + AMP + D-fructofuranose 1,6-bisphosphate(4-) ⇌ ADP + beta-D-fructofuranose 6-phosphate(2-) | intracellular | 2.7.1.146 | TREPR_0608 or TREPR_3551 | -
ATP:(R)-glycerate 2-phosphotransferase | H(+) + 2-phospho-D-glycerate + ADP ⇌ D-glycerate + ATP | intracellular | 2.7.1.165, 2.7.1.31 | MetaCyc_GH5L_2234_MONOMER | -

Genes: TREPR_1085, MetaCyc_GH5L_2915_MONOMER, TREPR_0608, TREPR_3551, MetaCyc_GH5L_577_MONOMER, TREPR_2249, MetaCyc_GH5L_1828_MONOMER, TREPR_0588, TREPR_2991, TREPR_3416, MetaCyc_GH5L_706_MONOMER, TREPR_1722, TREPR_3654, MetaCyc_GH5L_481_MONOMER, MetaCyc_GH5L_2312_MONOMER, TREPR_0334, TREPR_0335, TREPR_0406, TREPR_0407, TREPR_1310, TREPR_1311, MetaCyc_GH5L_2698_MONOMER, MetaCyc_GH5L_3562_MONOMER, MetaCyc_GH5L_3631_MONOMER, TREPR_1943, MetaCyc_GH5L_2109_MONOMER, TREPR_1719, MetaCyc_GH5L_2315_MONOMER, TREPR_0587, MetaCyc_GH5L_3389_MONOMER, TREPR_1681, MetaCyc_GH5L_1333_MONOMER, MetaCyc_GH5L_1628_MONOMER, MetaCyc_GH5L_2352_MONOMER, MetaCyc_GH5L_2234_MONOMER